One subsystem of AGORA2 Staphylococcus aureus M0150, a genome-scale metabolic model of Staphylococcus aureus M0150, version 2.01: 3 reactions and 2 genes.

1. 6, 7-Dihydropteridine Reductase, EC 1.5.1.34
   6,7-dihydrobiopterin + proton + Nicotinamide adenine dinucleotide - reduced -> Nicotinamide adenine dinucleotide + 5,6,7,8-tetrahydrobiopterin  (cytosol)
   Genes: SWS_RS07295

2. GTP Cyclohydrolase I, EC 3.5.4.16
   GTP + Water -> 7,8-dihydroneopterin 3-triphosphate(4-) + Formate + proton  (cytosol)
   Genes: 1157012.3.1339_2.peg

3. NADPH:6, 7-Dihydropteridine Oxidoreductase Ec:1.5.1.34
   6,7-dihydrobiopterin + proton + Nicotinamide adenine dinucleotide phosphate - reduced -> Nicotinamide adenine dinucleotide phosphate + 5,6,7,8-tetrahydrobiopterin  (cytosol)
   Genes: SWS_RS07295

Subsystem: Tetrahydrobiopterin metabolism